762967.3 (emmamglass/ProbioticsAndWomensHealth): Drug metabolism - other enzymes
Organism: Sutterella parvirubra YIT 11816
3 reactions and 3 genes.
The model file names no subsystems; reactions are grouped by the subsystem or pathway that their identifiers have in BiGG, VMH, KEGG or MetaCyc, so a group may be only a fragment of its pathway.
The model names genes by KEGG entries, such as sutt:SUTMEG_17520. These are probably homologs, not this organism's own genes.

1. 6-thioinosine 5'-monophosphate:NAD+ oxidoreductase (rxn11768_c), EC 1.1.1.205
   6-Thioinosine 5'-monophosphate + H2O + NAD ⇌ 6-Thioxanthine 5'-monophosphate + NADH + H+  (cytosol)
   Genes: sutt:SUTMEG_17520

2. 6-Thioxanthine 5'-Monophosphate:L-Glutamine Amido-Ligase (Amp-Forming) (rxn11772_c), EC 6.3.5.2
   6-Thioxanthine 5'-monophosphate + H2O + ATP + L-Glutamine ⇌ 6-Thioguanosine monophosphate + PPi + AMP + L-Glutamate + 3 H+  (cytosol)
   Genes: sutt:SUTMEG_17530

3. 5'-deoxy-5-fluorocytidine aminohydrolase (rxn11749_c), EC 3.5.4.5
   5'-Deoxy-5-fluorocytidine + H2O + H+ ⇌ Doxifluridine + NH3  (cytosol)
   Genes: dau:Daud_2046

Genes: sutt:SUTMEG_17530, sutt:SUTMEG_17520, dau:Daud_2046